ornithine biosynthesis in an organism or community that the file does not name
Subsystem of Oxford Tomato Core Model (nadinetoepfer/mmon-gcm), a genome-scale metabolic model of an organism or community that the file does not name. It holds 3 reactions.

reaction | equation | compartment | EC | gene rule | PMID
ACETYLGLUTKIN-RXN:Acetylglutamate kinase | 0.9 ATP + ACETYL-GLU + 0.1 H+ + 0.1 aATP -> 0.8 ADP + 0.2 aADP + N-ACETYL-GLUTAMYL-P | plastid | 2.7.2.8 | - | -
N-ACETYLGLUTPREDUCT-RXN:N-acetyl-γ-glutamyl-phosphate reductase | H+ + N-ACETYL-GLUTAMYL-P + NADPH -> NADP + CPD-469 + Pi | plastid | 1.2.1.38 | - | -
ACETYLORNTRANSAM-RXN:Acetylornithine aminotransferase | L-Glutamate + CPD-469 -> N-ALPHA-ACETYLORNITHINE + 2-KETOGLUTARATE | plastid | 2.6.1.11 | - | -